Biosynthesis of unsaturated fatty acids in Geobacillus sp. (strain Y412MC10)
Subsystem of Path2Models BMID000000141265, a genome-scale metabolic model of Geobacillus sp. (strain Y412MC10). It holds 7 reactions and 14 genes.
The model assigns no subsystems; reactions are grouped by the KEGG pathway of their KEGG reaction, so a group may be only a fragment of its pathway. Arrows are two-way because the pipeline did not curate directions.

1. R07764, EC 4.2.1.134
   H2O + (2E)-Octadecenoyl-[acp] ⇌ 3-Hydroxyoctadecanoyl-[acp]  (intracellular)
   Genes: GYMC10_5895
   KEGG R07764

2. R07763, EC 1.1.1.100
   H(+) + 3-Oxostearoyl-[acp] + NADPH ⇌ 3-Hydroxyoctadecanoyl-[acp] + NADP(+)  (intracellular)
   Genes: GYMC10_0253 or GYMC10_1406 or GYMC10_2883 or GYMC10_3687 or GYMC10_3804 or GYMC10_4116 or GYMC10_4244 or GYMC10_5462
   KEGG R07763

3. R07759, EC 1.1.1.-, 1.1.1.211, 1.1.1.330
   H(+) + 3-oxooctadecanoyl-CoA(4-) + NADPH ⇌ 3-hydroxyoctadecanoyl-CoA(4-) + NADP(+)  (intracellular)
   Genes: GYMC10_0253 or GYMC10_1406 or GYMC10_2883 or GYMC10_3687 or GYMC10_3804 or GYMC10_4116 or GYMC10_4244 or GYMC10_5462
   KEGG R07759

4. R07762, EC 2.3.1.179, 2.3.1.199, 2.3.1.41
   CO(2) + 3-Oxostearoyl-[acp] + holo-[acyl-carrier protein] ⇌ carboxyacetyl-[acyl-carrier protein] + palmitoyl-[acyl-carrier protein]  (intracellular)
   Genes: GYMC10_0445 or GYMC10_4242
   KEGG R07762

5. R07765, EC 1.3.1.93
   H(+) + NADH(2-) + (2E)-Octadecenoyl-[acp] ⇌ Octadecanoyl-[acyl-carrier protein] + NAD(+)  (intracellular)
   Genes: GYMC10_2974
   KEGG R07765

6. Palmitoyl-CoA hydrolase, EC 3.1.2.2, 3.1.2.22
   H2O + palmitoyl-CoA ⇌ H(+) + palmitate + CoA  (intracellular)
   Genes: GYMC10_0263
   KEGG R01274

7. steroyl-CoA,hydrogen-donor:oxygen oxidoreductase, EC 1.14.19.1
   2 H(+) + 2 ferrocytochrome b5 + stearoyl-CoA(4-) + dioxygen ⇌ 2 ferricytochrome b5 + 2 H2O + oleoyl-CoA(4-)  (intracellular)
   Genes: MetaCyc_GH8K_1276_MONOMER
   KEGG R02222

Genes: GYMC10_5895, GYMC10_0445, GYMC10_4242, GYMC10_0253, GYMC10_1406, GYMC10_2883, GYMC10_3687, GYMC10_3804, GYMC10_4116, GYMC10_4244, GYMC10_5462, GYMC10_2974, GYMC10_0263, MetaCyc_GH8K_1276_MONOMER